AGORA2 Escherichia coli 93 0056: Fatty acid synthesis
Organism: Escherichia coli 93 0056
132 reactions and 13 genes.

reaction | equation | compartment | EC | gene rule | PMID
EAR10M11x: 10-methyl-trans-undec-2-enoyl-ACPNAD+ oxidoreductase (A-specific) | 10-methyl-trans-undec-2-enoyl-ACP + proton + Nicotinamide adenine dinucleotide - reduced -> 10-methyl-undecanoyl-ACP + Nicotinamide adenine dinucleotide | cytosol | 1.3.1.9 | EC930056_RS15250 | -
3OAS10M11: 10-methyl-undecanoyl-ACPmalonyl-[acyl-carrier-protein] C-acyltransferase (decarboxylating) | 10-methyl-undecanoyl-ACP + proton + Malonyl-[acyl-carrier protein] -> 12-methyl-3-oxo-tridecanoyl-ACP + acyl carrier protein + Carbon dioxide | cytosol | 2.3.1.41 | EC930056_RS17190 and (EC930056_RS17170 or EC930056_RS17960) | -
3OAR12M13: 12-methyl-3-oxo-tridecanoyl-ACPNADP+ oxidoreductase | 12-methyl-3-oxo-tridecanoyl-ACP + proton + Nicotinamide adenine dinucleotide phosphate - reduced <-> 12-methyl-3-hydroxy-tridecanoyl-ACP + Nicotinamide adenine dinucleotide phosphate | cytosol | 1.1.1.100 | EC930056_RS17980 or EC930056_RS17180 | -
FAS140ACPrev: Fatty-acyl-ACP synthase (n-C14:0ACP), reversed | acyl carrier protein + Carbon dioxide + Water + Myristoyl-ACP (n-C14:0ACP) + 2 Nicotinamide adenine dinucleotide phosphate -> Dodecanoyl-ACP (n-C12:0ACP) + 3 proton + Malonyl-[acyl-carrier protein] + 2 Nicotinamide adenine dinucleotide phosphate - reduced | cytosol | - | - | -
3OAS140: 3-oxoacyl-[acyl-carrier-protein] synthase (n-C14:0) | Dodecanoyl-ACP (n-C12:0ACP) + proton + Malonyl-[acyl-carrier protein] -> 3-Oxotetradecanoyl-[acyl-carrier protein] + acyl carrier protein + Carbon dioxide | cytosol | 2.3.1.41 | (EC930056_RS17190 and (EC930056_RS17170 or EC930056_RS17960)) or EC930056_RS09960 | -
3OAR140: 3-oxoacyl-[acyl-carrier-protein] reductase (n-C14:0) | 3-Oxotetradecanoyl-[acyl-carrier protein] + proton + Nicotinamide adenine dinucleotide phosphate - reduced <-> (R)-3-Hydroxytetradecanoyl-[acyl-carrier protein] + Nicotinamide adenine dinucleotide phosphate | cytosol | 1.1.1.100 | EC930056_RS17980 or EC930056_RS17180 | -
3HAD140: 3-hydroxyacyl-[acyl-carrier-protein] dehydratase (n-C14:0) | (R)-3-Hydroxytetradecanoyl-[acyl-carrier protein] -> Water + trans-Tetradec-2-enoyl-[acyl-carrier protein] | cytosol | 4.2.1.59 | - | -
EAR140x: enoyl-[acyl-carrier-protein] reductase (NADH) (n-C14:0) | proton + Nicotinamide adenine dinucleotide - reduced + trans-Tetradec-2-enoyl-[acyl-carrier protein] -> Myristoyl-ACP (n-C14:0ACP) + Nicotinamide adenine dinucleotide | cytosol | 1.3.1.9 | EC930056_RS15250 | -
3OAS160: 3-oxoacyl-[acyl-carrier-protein] synthase (n-C16:0) | proton + Malonyl-[acyl-carrier protein] + Myristoyl-ACP (n-C14:0ACP) -> 3-Oxohexadecanoyl-[acyl-carrier protein] + acyl carrier protein + Carbon dioxide | cytosol | 2.3.1.41 | ((EC930056_RS17960 or EC930056_RS17170) and EC930056_RS17190) or EC930056_RS09960 | -
3OAR160: 3-oxoacyl-[acyl-carrier-protein] reductase (n-C16:0) | 3-Oxohexadecanoyl-[acyl-carrier protein] + proton + Nicotinamide adenine dinucleotide phosphate - reduced <-> R-3-hydroxypalmitoyl-[acyl-carrier protein] + Nicotinamide adenine dinucleotide phosphate | cytosol | 1.1.1.100 | EC930056_RS17980 or EC930056_RS17180 | -
3HAD160: 3-hydroxyacyl-[acyl-carrier-protein] dehydratase (n-C16:0) | R-3-hydroxypalmitoyl-[acyl-carrier protein] -> Water + trans-Hexadec-2-enoyl-[acyl-carrier protein] | cytosol | 4.2.1.59 | - | -
EAR160x: enoyl-[acyl-carrier-protein] reductase (NADH) (n-C16:0) | proton + Nicotinamide adenine dinucleotide - reduced + trans-Hexadec-2-enoyl-[acyl-carrier protein] -> Nicotinamide adenine dinucleotide + Palmitoyl-ACP (n-C16:0ACP) | cytosol | 1.3.1.9 | EC930056_RS15250 | -
3OAS180: 3-oxoacyl-[acyl-carrier-protein] synthase (n-C18:0) | proton + Malonyl-[acyl-carrier protein] + Palmitoyl-ACP (n-C16:0ACP) -> 3-Oxooctadecanoyl-[acyl-carrier protein] + acyl carrier protein + Carbon dioxide | cytosol | 2.3.1.41 | EC930056_RS17190 and (EC930056_RS17960 or EC930056_RS17170) | -
3OAR180: 3-oxoacyl-[acyl-carrier-protein] reductase (n-C18:0) | 3-Oxooctadecanoyl-[acyl-carrier protein] + proton + Nicotinamide adenine dinucleotide phosphate - reduced <-> (R)-3-Hydroxyoctadecanoyl-[acyl-carrier protein] + Nicotinamide adenine dinucleotide phosphate | cytosol | 1.1.1.100 | EC930056_RS17980 or EC930056_RS17180 | -
3HAD180: 3-hydroxyacyl-[acyl-carrier-protein] dehydratase (n-C18:0) | (R)-3-Hydroxyoctadecanoyl-[acyl-carrier protein] -> Water + trans-octadec-2-enoyl-[acyl-carrier protein] | cytosol | 4.2.1.59 | - | -
EAR180x: enoyl-[acyl-carrier-protein] reductase (NADH) (n-C18:0) | proton + Nicotinamide adenine dinucleotide - reduced + trans-octadec-2-enoyl-[acyl-carrier protein] -> Nicotinamide adenine dinucleotide + Octadecanoyl-ACP (n-C18:0ACP) | cytosol | 1.3.1.9 | EC930056_RS15250 | -
3OAS100: 3-oxoacyl-[acyl-carrier-protein] synthase (n-C10:0) | proton + Malonyl-[acyl-carrier protein] + Octanoyl-ACP (n-C8:0ACP) -> 3-Oxodecanoyl-[acyl-carrier protein] + acyl carrier protein + Carbon dioxide | cytosol | 2.3.1.41 | ((EC930056_RS17960 or EC930056_RS17170) and EC930056_RS17190) or EC930056_RS09960 | -
3OAR100: 3-oxoacyl-[acyl-carrier-protein] reductase (n-C10:0) | 3-Oxodecanoyl-[acyl-carrier protein] + proton + Nicotinamide adenine dinucleotide phosphate - reduced <-> (R)-3-Hydroxydecanoyl-[acyl-carrier protein] + Nicotinamide adenine dinucleotide phosphate | cytosol | 1.1.1.100 | EC930056_RS17180 or EC930056_RS17980 | -
3HAD100: 3-hydroxyacyl-[acyl-carrier-protein] dehydratase (n-C10:0) | (R)-3-Hydroxydecanoyl-[acyl-carrier protein] -> Water + trans-Dec-2-enoyl-[acyl-carrier protein] | cytosol | 4.2.1.59 | - | -
EAR100x: enoyl-[acyl-carrier-protein] reductase (NADH) (n-C10:0) | proton + Nicotinamide adenine dinucleotide - reduced + trans-Dec-2-enoyl-[acyl-carrier protein] -> Decanoyl-ACP (n-C10:0ACP) + Nicotinamide adenine dinucleotide | cytosol | 1.3.1.9 | EC930056_RS15250 | -
3OAS120: 3-oxoacyl-[acyl-carrier-protein] synthase (n-C12:0) | Decanoyl-ACP (n-C10:0ACP) + proton + Malonyl-[acyl-carrier protein] -> 3-Oxododecanoyl-[acyl-carrier protein] + acyl carrier protein + Carbon dioxide | cytosol | 2.3.1.41 | (EC930056_RS17190 and (EC930056_RS17170 or EC930056_RS17960)) or EC930056_RS09960 | -
3OAR120: 3-oxoacyl-[acyl-carrier-protein] reductase (n-C12:0) | 3-Oxododecanoyl-[acyl-carrier protein] + proton + Nicotinamide adenine dinucleotide phosphate - reduced <-> (R)-3-Hydroxydodecanoyl-[acyl-carrier protein] + Nicotinamide adenine dinucleotide phosphate | cytosol | 1.1.1.100 | EC930056_RS17980 or EC930056_RS17180 | -
3HAD120: 3-hydroxyacyl-[acyl-carrier-protein] dehydratase (n-C12:0) | (R)-3-Hydroxydodecanoyl-[acyl-carrier protein] -> Water + trans-Dodec-2-enoyl-[acyl-carrier protein] | cytosol | 4.2.1.59 | - | -
EAR120x: enoyl-[acyl-carrier-protein] reductase (NADH) (n-C12:0) | proton + Nicotinamide adenine dinucleotide - reduced + trans-Dodec-2-enoyl-[acyl-carrier protein] -> Dodecanoyl-ACP (n-C12:0ACP) + Nicotinamide adenine dinucleotide | cytosol | 1.3.1.9 | EC930056_RS15250 | -
3OAS10M12: 10-methyl-dodecanoyl-ACPmalonyl-[acyl-carrier-protein] C-acyltransferase (decarboxylating) | 10-methyl-dodecanoyl-ACP + proton + Malonyl-[acyl-carrier protein] -> 12-methyl-3-oxo-tetra-decanoyl-ACP + acyl carrier protein + Carbon dioxide | cytosol | 2.3.1.41 | EC930056_RS17190 and (EC930056_RS17960 or EC930056_RS17170) | -
3OAR12M14: 12-methyl-3-oxo-tetra-decanoyl-ACPNADP+ oxidoreductase | 12-methyl-3-oxo-tetra-decanoyl-ACP + proton + Nicotinamide adenine dinucleotide phosphate - reduced <-> 12-methyl-3-hydroxy-tetra-decanoyl-ACP + Nicotinamide adenine dinucleotide phosphate | cytosol | 1.1.1.100 | EC930056_RS17180 or EC930056_RS17980 | -
3HAD12M14: 12-methyl-3-hydroxy-tetra-decanoyl-ACP hydro-lyase | 12-methyl-3-hydroxy-tetra-decanoyl-ACP -> 12-methyl-trans-tetra-dec-2-enoyl-ACP + Water | cytosol | 4.2.1.59 | - | -
EAR12M14x: 12-methyl-trans-tetra-dec-2-enoyl-ACPNAD+ oxidoreductase (A-specific) | 12-methyl-trans-tetra-dec-2-enoyl-ACP + proton + Nicotinamide adenine dinucleotide - reduced -> 12-methyl-tetra-decanoyl-ACP + Nicotinamide adenine dinucleotide | cytosol | 1.3.1.9 | EC930056_RS15250 | -
3OAS12M14: 12-methyl-tetra-decanoyl-ACPmalonyl-[acyl-carrier-protein] C-acyltransferase (decarboxylating) | 12-methyl-tetra-decanoyl-ACP + proton + Malonyl-[acyl-carrier protein] -> 14-methyl-3-oxo-hexa-decanoyl-ACP + acyl carrier protein + Carbon dioxide | cytosol | 2.3.1.41 | (EC930056_RS17170 or EC930056_RS17960) and EC930056_RS17190 | -
3OAR14M16: 14-methyl-3-oxo-hexa-decanoyl-ACPNADP+ oxidoreductase | 14-methyl-3-oxo-hexa-decanoyl-ACP + proton + Nicotinamide adenine dinucleotide phosphate - reduced <-> 14-methyl-3-hydroxy-hexa-decanoyl-ACP + Nicotinamide adenine dinucleotide phosphate | cytosol | 1.1.1.100 | EC930056_RS17180 or EC930056_RS17980 | -
3HAD14M16: 14-methyl-3-hydroxy-hexa-decanoyl-ACP hydro-lyase | 14-methyl-3-hydroxy-hexa-decanoyl-ACP -> 14-methyl-trans-hexa-dec-2-enoyl-ACP + Water | cytosol | 4.2.1.59 | - | -
EAR14M16x: 14-methyl-trans-hexa-dec-2-enoyl-ACPNAD+ oxidoreductase (A-specific) | 14-methyl-trans-hexa-dec-2-enoyl-ACP + proton + Nicotinamide adenine dinucleotide - reduced -> 14-methyl-hexa-decanoyl-ACP + Nicotinamide adenine dinucleotide | cytosol | 1.3.1.9 | EC930056_RS15250 | -
3OAS11M12: 11-methyl-dodecanoyl-ACPmalonyl-[acyl-carrier-protein] C-acyltransferase (decarboxylating) | 11-methyl-dodecanoyl-ACP + proton + Malonyl-[acyl-carrier protein] -> 13-methyl-3-oxo-tetra-decanoyl-ACP + acyl carrier protein + Carbon dioxide | cytosol | 2.3.1.41 | (EC930056_RS17960 or EC930056_RS17170) and EC930056_RS17190 | -
3OAR13M14: 13-methyl-3-oxo-tetra-decanoyl-ACPNADP+ oxidoreductase | 13-methyl-3-oxo-tetra-decanoyl-ACP + proton + Nicotinamide adenine dinucleotide phosphate - reduced <-> 13-methyl-3-hydroxy-tetra-decanoyl-ACP + Nicotinamide adenine dinucleotide phosphate | cytosol | 1.1.1.100 | EC930056_RS17980 or EC930056_RS17180 | -
3HAD13M14: 13-methyl-3-hydroxy-tetra-decanoyl-ACP hydro-lyase | 13-methyl-3-hydroxy-tetra-decanoyl-ACP -> 13-methyl-trans-tetra-dec-2-enoyl-ACP + Water | cytosol | 4.2.1.59 | - | -
EAR13M14x: 13-methyl-trans-tetra-dec-2-enoyl-ACPNAD+ oxidoreductase (A-specific) | 13-methyl-trans-tetra-dec-2-enoyl-ACP + proton + Nicotinamide adenine dinucleotide - reduced -> 13-methyl-tetra-decanoyl-ACP + Nicotinamide adenine dinucleotide | cytosol | 1.3.1.9 | EC930056_RS15250 | -
3OAS13M14: 13-methyl-tetra-decanoyl-ACPmalonyl-[acyl-carrier-protein] C-acyltransferase (decarboxylating) | 13-methyl-tetra-decanoyl-ACP + proton + Malonyl-[acyl-carrier protein] -> 15-methyl-3-oxo-hexa-decanoyl-ACP + acyl carrier protein + Carbon dioxide | cytosol | 2.3.1.41 | (EC930056_RS17170 or EC930056_RS17960) and EC930056_RS17190 | -
3OAR15M16: 15-methyl-3-oxo-hexa-decanoyl-ACPNADP+ oxidoreductase | 15-methyl-3-oxo-hexa-decanoyl-ACP + proton + Nicotinamide adenine dinucleotide phosphate - reduced <-> 15-methyl-3-hydroxy-hexa-decanoyl-ACP + Nicotinamide adenine dinucleotide phosphate | cytosol | 1.1.1.100 | EC930056_RS17180 or EC930056_RS17980 | -
3HAD15M16: 15-methyl-3-hydroxy-hexa-decanoyl-ACP hydro-lyase | 15-methyl-3-hydroxy-hexa-decanoyl-ACP -> 15-methyl-trans-hexa-dec-2-enoyl-ACP + Water | cytosol | 4.2.1.59 | - | -
EAR15M16x: 15-methyl-trans-hexa-dec-2-enoyl-ACPNAD+ oxidoreductase (A-specific) | 15-methyl-trans-hexa-dec-2-enoyl-ACP + proton + Nicotinamide adenine dinucleotide - reduced -> 15-methyl-hexa-decanoyl-ACP + Nicotinamide adenine dinucleotide | cytosol | 1.3.1.9 | EC930056_RS15250 | -
3OAS12M13: 12-methyl-tridecanoyl-ACPmalonyl-[acyl-carrier-protein] C-acyltransferase (decarboxylating) | 12-methyl-tridecanoyl-ACP + proton + Malonyl-[acyl-carrier protein] -> 14-methyl-3-oxo-pentadecanoyl-ACP + acyl carrier protein + Carbon dioxide | cytosol | 2.3.1.41 | EC930056_RS17190 and (EC930056_RS17170 or EC930056_RS17960) | -
3OAR14M15: 14-methyl-3-oxo-pentadecanoyl-ACPNADP+ oxidoreductase | 14-methyl-3-oxo-pentadecanoyl-ACP + proton + Nicotinamide adenine dinucleotide phosphate - reduced <-> 14-methyl-3-hydroxy-pentadecanoyl-ACP + Nicotinamide adenine dinucleotide phosphate | cytosol | 1.1.1.100 | EC930056_RS17180 or EC930056_RS17980 | -
3OAS2M3: 2-methylpropionyl-ACPmalonyl-[acyl-carrier-protein] C-acyltransferase (decarboxylating) | 2-methylpropionyl-ACP,isobutyryl-ACP + proton + Malonyl-[acyl-carrier protein] -> 4-methyl-3-oxo-pentanoyl-ACP + acyl carrier protein + Carbon dioxide | cytosol | 2.3.1.41 | (EC930056_RS17170 or EC930056_RS17960) and EC930056_RS17190 | -
3OAR4M5: 4-methyl-3-oxo-pentanoyl-ACPNADP+ oxidoreductase | 4-methyl-3-oxo-pentanoyl-ACP + proton + Nicotinamide adenine dinucleotide phosphate - reduced <-> 4-methyl-3-hydroxy-pentanoyl-ACP + Nicotinamide adenine dinucleotide phosphate | cytosol | 1.1.1.100 | EC930056_RS17980 or EC930056_RS17180 | -
3OAS3M4: 3-methylbutanoyl-ACPmalonyl-[acyl-carrier-protein] C-acyltransferase (decarboxylating) | 3-methylbutanoyl-ACP,isovaleryl-ACP + proton + Malonyl-[acyl-carrier protein] -> 5-methyl-3-oxo-hexanoyl-ACP + acyl carrier protein + Carbon dioxide | cytosol | 2.3.1.41 | EC930056_RS17190 and (EC930056_RS17960 or EC930056_RS17170) | -
3OAR5M6: 5-methyl-3-oxo-hexanoyl-ACPNADP+ oxidoreductase | 5-methyl-3-oxo-hexanoyl-ACP + proton + Nicotinamide adenine dinucleotide phosphate - reduced <-> 5-methyl-3-hydroxy-hexanoyl-ACP + Nicotinamide adenine dinucleotide phosphate | cytosol | 1.1.1.100 | EC930056_RS17980 or EC930056_RS17180 | -
3HAD5M6: 5-methyl-3-hydroxy-hexanoyl-ACP hydro-lyase | 5-methyl-3-hydroxy-hexanoyl-ACP -> 5-methyl-trans-hex-2-enoyl-ACP + Water | cytosol | 4.2.1.59 | - | -
EAR5M6x: 5-methyl-trans-hex-2-enoyl-ACPNAD+ oxidoreductase (A-specific) | 5-methyl-trans-hex-2-enoyl-ACP + proton + Nicotinamide adenine dinucleotide - reduced -> 5-methyl-hexanoyl-ACP + Nicotinamide adenine dinucleotide | cytosol | 1.3.1.9 | EC930056_RS15250 | -
3OAS5M6: 5-methyl-hexanoyl-ACPmalonyl-[acyl-carrier-protein] C-acyltransferase (decarboxylating) | 5-methyl-hexanoyl-ACP + proton + Malonyl-[acyl-carrier protein] -> 7-methyl-3-oxo-octanoyl-ACP + acyl carrier protein + Carbon dioxide | cytosol | 2.3.1.41 | EC930056_RS17190 and (EC930056_RS17170 or EC930056_RS17960) | -
3OAR7M8: 7-methyl-3-oxo-octanoyl-ACPNADP+ oxidoreductase | 7-methyl-3-oxo-octanoyl-ACP + proton + Nicotinamide adenine dinucleotide phosphate - reduced <-> 7-methyl-3-hydroxy-octanoyl-ACP + Nicotinamide adenine dinucleotide phosphate | cytosol | 1.1.1.100 | EC930056_RS17980 or EC930056_RS17180 | -
3HAD7M8: 7-methyl-3-hydroxy-octanoyl-ACP hydro-lyase | 7-methyl-3-hydroxy-octanoyl-ACP -> 7-methyl-trans-oct-2-enoyl-ACP + Water | cytosol | 4.2.1.59 | - | -
EAR7M8x: 7-methyl-trans-oct-2-enoyl-ACPNAD+ oxidoreductase (A-specific) | 7-methyl-trans-oct-2-enoyl-ACP + proton + Nicotinamide adenine dinucleotide - reduced -> 7-methyl-octanoyl-ACP + Nicotinamide adenine dinucleotide | cytosol | 1.3.1.9 | EC930056_RS15250 | -
3OAS7M8: 7-methyl-octanoyl-ACPmalonyl-[acyl-carrier-protein] C-acyltransferase (decarboxylating) | 7-methyl-octanoyl-ACP + proton + Malonyl-[acyl-carrier protein] -> 9-methyl-3-oxo-decanoyl-ACP + acyl carrier protein + Carbon dioxide | cytosol | 2.3.1.41 | EC930056_RS17190 and (EC930056_RS17170 or EC930056_RS17960) | -
3OAR9M10: 9-methyl-3-oxo-decanoyl-ACPNADP+ oxidoreductase | 9-methyl-3-oxo-decanoyl-ACP + proton + Nicotinamide adenine dinucleotide phosphate - reduced <-> 9-methyl-3-hydroxy-decanoyl-ACP + Nicotinamide adenine dinucleotide phosphate | cytosol | 1.1.1.100 | EC930056_RS17180 or EC930056_RS17980 | -
3HAD9M10: 9-methyl-3-hydroxy-decanoyl-ACP hydro-lyase | 9-methyl-3-hydroxy-decanoyl-ACP -> 9-methyl-trans-dec-2-enoyl-ACP + Water | cytosol | 4.2.1.59 | - | -
EAR9M10x: 9-methyl-trans-dec-2-enoyl-ACPNAD+ oxidoreductase (A-specific) | 9-methyl-trans-dec-2-enoyl-ACP + proton + Nicotinamide adenine dinucleotide - reduced -> 9-methyl-decanoyl-ACP + Nicotinamide adenine dinucleotide | cytosol | 1.3.1.9 | EC930056_RS15250 | -
3OAS9M10: 9-methyl-decanoyl-ACPmalonyl-[acyl-carrier-protein] C-acyltransferase (decarboxylating) | 9-methyl-decanoyl-ACP + proton + Malonyl-[acyl-carrier protein] -> 11-methyl-3-oxo-dodecanoyl-ACP + acyl carrier protein + Carbon dioxide | cytosol | 2.3.1.41 | (EC930056_RS17960 or EC930056_RS17170) and EC930056_RS17190 | -
3OAR11M12: 11-methyl-3-oxo-dodecanoyl-ACPNADP+ oxidoreductase | 11-methyl-3-oxo-dodecanoyl-ACP + proton + Nicotinamide adenine dinucleotide phosphate - reduced <-> 11-methyl-3-hydroxy-dodecanoyl-ACP + Nicotinamide adenine dinucleotide phosphate | cytosol | 1.1.1.100 | EC930056_RS17180 or EC930056_RS17980 | -
3HAD11M12: 11-methyl-3-hydroxy-dodecanoyl-ACP hydro-lyase | 11-methyl-3-hydroxy-dodecanoyl-ACP -> 11-methyl-trans-dodec-2-enoyl-ACP + Water | cytosol | 4.2.1.59 | - | -
EAR11M12x: 11-methyl-trans-dodec-2-enoyl-ACPNAD+ oxidoreductase (A-specific) | 11-methyl-trans-dodec-2-enoyl-ACP + proton + Nicotinamide adenine dinucleotide - reduced -> 11-methyl-dodecanoyl-ACP + Nicotinamide adenine dinucleotide | cytosol | 1.3.1.9 | EC930056_RS15250 | -
3OAS4M3O6: 4-methyl-3-oxo-hexanoyl-ACPmalonyl-[acyl-carrier-protein] C-acyltransferase (decarboxylating) | 2-methylbutanoyl-ACP,2-methylbutyryl-ACP + proton + Malonyl-[acyl-carrier protein] -> 4-methyl-3-oxo-hexanoyl-ACP + acyl carrier protein + Carbon dioxide | cytosol | 2.3.1.41 | (EC930056_RS17170 or EC930056_RS17960) and EC930056_RS17190 | -
3OAR4M6: 4-methyl-3-oxo-hexanoyl-ACPNADP+ oxidoreductase | 4-methyl-3-oxo-hexanoyl-ACP + proton + Nicotinamide adenine dinucleotide phosphate - reduced <-> 4-methyl-3-hydroxy-hexanoyl-ACP + Nicotinamide adenine dinucleotide phosphate | cytosol | 1.1.1.100 | EC930056_RS17980 or EC930056_RS17180 | -
3HAD4M6: 4-methyl-3-hydroxy-hexanoyl-ACP hydro-lyase | 4-methyl-3-hydroxy-hexanoyl-ACP -> 4-methyl-trans-hex-2-enoyl-ACP + Water | cytosol | 4.2.1.59 | - | -
EAR4M6x: 4-methyl-trans-hex-2-enoyl-ACPNAD+ oxidoreductase (A-specific) | 4-methyl-trans-hex-2-enoyl-ACP + proton + Nicotinamide adenine dinucleotide - reduced -> 4-methyl-hexanoyl-ACP + Nicotinamide adenine dinucleotide | cytosol | 1.3.1.9 | EC930056_RS15250 | -
3OAS4M6: 4-methyl-hexanoyl-ACPmalonyl-[acyl-carrier-protein] C-acyltransferase (decarboxylating) | 4-methyl-hexanoyl-ACP + proton + Malonyl-[acyl-carrier protein] -> 6-methyl-3-oxo-octanoyl-ACP + acyl carrier protein + Carbon dioxide | cytosol | 2.3.1.41 | EC930056_RS17190 and (EC930056_RS17960 or EC930056_RS17170) | -
3OAR6M8: 6-methyl-3-oxo-octanoyl-ACPNADP+ oxidoreductase | 6-methyl-3-oxo-octanoyl-ACP + proton + Nicotinamide adenine dinucleotide phosphate - reduced <-> 6-methyl-3-hydroxy-octanoyl-ACP + Nicotinamide adenine dinucleotide phosphate | cytosol | 1.1.1.100 | EC930056_RS17180 or EC930056_RS17980 | -
3HAD6M8: 6-methyl-3-hydroxy-octanoyl-ACP hydro-lyase | 6-methyl-3-hydroxy-octanoyl-ACP -> 6-methyl-trans-oct-2-enoyl-ACP + Water | cytosol | 4.2.1.59 | - | -
EAR6M8x: 6-methyl-trans-oct-2-enoyl-ACPNAD+ oxidoreductase (A-specific) | 6-methyl-trans-oct-2-enoyl-ACP + proton + Nicotinamide adenine dinucleotide - reduced -> 6-methyl-octanoyl-ACP + Nicotinamide adenine dinucleotide | cytosol | 1.3.1.9 | EC930056_RS15250 | -
3OAS6M8: 6-methyl-octanoyl-ACPmalonyl-[acyl-carrier-protein] C-acyltransferase (decarboxylating) | 6-methyl-octanoyl-ACP + proton + Malonyl-[acyl-carrier protein] -> 8-methyl-3-oxo-decanoyl-ACP + acyl carrier protein + Carbon dioxide | cytosol | 2.3.1.41 | EC930056_RS17190 and (EC930056_RS17170 or EC930056_RS17960) | -
3OAR8M10: 8-methyl-3-oxo-decanoyl-ACPNADP+ oxidoreductase | 8-methyl-3-oxo-decanoyl-ACP + proton + Nicotinamide adenine dinucleotide phosphate - reduced <-> 8-methyl-3-hydroxy-decanoyl-ACP + Nicotinamide adenine dinucleotide phosphate | cytosol | 1.1.1.100 | EC930056_RS17180 or EC930056_RS17980 | -
3HAD8M10: 8-methyl-3-hydroxy-decanoyl-ACP hydro-lyase | 8-methyl-3-hydroxy-decanoyl-ACP -> 8-methyl-trans-dec-2-enoyl-ACP + Water | cytosol | 4.2.1.59 | - | -
EAR8M10x: 8-methyl-trans-dec-2-enoyl-ACPNAD+ oxidoreductase (A-specific) | 8-methyl-trans-dec-2-enoyl-ACP + proton + Nicotinamide adenine dinucleotide - reduced -> 8-methyl-decanoyl-ACP + Nicotinamide adenine dinucleotide | cytosol | 1.3.1.9 | EC930056_RS15250 | -
3OAS8M10: 8-methyl-decanoyl-ACPmalonyl-[acyl-carrier-protein] C-acyltransferase (decarboxylating) | 8-methyl-decanoyl-ACP + proton + Malonyl-[acyl-carrier protein] -> 10-methyl-3-oxo-dodecanoyl-ACP + acyl carrier protein + Carbon dioxide | cytosol | 2.3.1.41 | (EC930056_RS17170 or EC930056_RS17960) and EC930056_RS17190 | -
3OAR10M12: 10-methyl-3-oxo-dodecanoyl-ACPNADP+ oxidoreductase | 10-methyl-3-oxo-dodecanoyl-ACP + proton + Nicotinamide adenine dinucleotide phosphate - reduced <-> 10-methyl-3-hydroxy-dodecanoyl-ACP + Nicotinamide adenine dinucleotide phosphate | cytosol | 1.1.1.100 | EC930056_RS17980 or EC930056_RS17180 | -
3HAD10M12: 10-methyl-3-hydroxy-dodecanoyl-ACP hydro-lyase | 10-methyl-3-hydroxy-dodecanoyl-ACP -> 10-methyl-trans-dodec-2-enoyl-ACP + Water | cytosol | 4.2.1.59 | - | -
EAR10M12x: 10-methyl-trans-dodec-2-enoyl-ACPNAD+ oxidoreductase (A-specific) | 10-methyl-trans-dodec-2-enoyl-ACP + proton + Nicotinamide adenine dinucleotide - reduced -> 10-methyl-dodecanoyl-ACP + Nicotinamide adenine dinucleotide | cytosol | 1.3.1.9 | EC930056_RS15250 | -
3OAS4M5: 4-methyl-pentanoyl-ACPmalonyl-[acyl-carrier-protein] C-acyltransferase (decarboxylating) | 4-methyl-pentanoyl-ACP + proton + Malonyl-[acyl-carrier protein] -> 6-methyl-3-oxo-heptanoyl-ACP + acyl carrier protein + Carbon dioxide | cytosol | 2.3.1.41 | (EC930056_RS17960 or EC930056_RS17170) and EC930056_RS17190 | -
3OAR6M7: 6-methyl-3-oxo-heptanoyl-ACPNADP+ oxidoreductase | 6-methyl-3-oxo-heptanoyl-ACP + proton + Nicotinamide adenine dinucleotide phosphate - reduced <-> 6-methyl-3-hydroxy-heptanoyl-ACP + Nicotinamide adenine dinucleotide phosphate | cytosol | 1.1.1.100 | EC930056_RS17980 or EC930056_RS17180 | -
3OAS60: 3-oxoacyl-[acyl-carrier-protein] synthase (n-C6:0) | Butyryl-ACP (n-C4:0ACP) + proton + Malonyl-[acyl-carrier protein] -> 3-Oxohexanoyl-[acyl-carrier protein] + acyl carrier protein + Carbon dioxide | cytosol | 2.3.1.41 | (EC930056_RS17190 and (EC930056_RS17960 or EC930056_RS17170)) or EC930056_RS09960 | -
3OAR60: 3-oxoacyl-[acyl-carrier-protein] reductase (n-C6:0) | 3-Oxohexanoyl-[acyl-carrier protein] + proton + Nicotinamide adenine dinucleotide phosphate - reduced <-> (R)-3-Hydroxyhexanoyl-[acyl-carrier protein] + Nicotinamide adenine dinucleotide phosphate | cytosol | 1.1.1.100 | EC930056_RS17180 or EC930056_RS17980 | -
3HAD60: 3-hydroxyacyl-[acyl-carrier-protein] dehydratase (n-C6:0) | (R)-3-Hydroxyhexanoyl-[acyl-carrier protein] -> Water + trans-Hex-2-enoyl-[acyl-carrier protein] | cytosol | 4.2.1.59 | - | -
EAR60x: enoyl-[acyl-carrier-protein] reductase (NADH) (n-C6:0) | proton + Nicotinamide adenine dinucleotide - reduced + trans-Hex-2-enoyl-[acyl-carrier protein] -> Hexanoyl-ACP (n-C6:0ACP) + Nicotinamide adenine dinucleotide | cytosol | 1.3.1.9 | EC930056_RS15250 | -
3OAS80: 3-oxoacyl-[acyl-carrier-protein] synthase (n-C8:0) | proton + Hexanoyl-ACP (n-C6:0ACP) + Malonyl-[acyl-carrier protein] -> 3-Oxooctanoyl-[acyl-carrier protein] + acyl carrier protein + Carbon dioxide | cytosol | 2.3.1.41 | ((EC930056_RS17960 or EC930056_RS17170) and EC930056_RS17190) or EC930056_RS09960 | -
3OAR80: 3-oxoacyl-[acyl-carrier-protein] reductase (n-C8:0) | 3-Oxooctanoyl-[acyl-carrier protein] + proton + Nicotinamide adenine dinucleotide phosphate - reduced <-> (R)-3-Hydroxyoctanoyl-[acyl-carrier protein] + Nicotinamide adenine dinucleotide phosphate | cytosol | 1.1.1.100 | EC930056_RS17980 or EC930056_RS17180 | -
3HAD80: 3-hydroxyacyl-[acyl-carrier-protein] dehydratase (n-C8:0) | (R)-3-Hydroxyoctanoyl-[acyl-carrier protein] -> Water + trans-Oct-2-enoyl-[acyl-carrier protein] | cytosol | 4.2.1.59 | - | -
EAR80x: enoyl-[acyl-carrier-protein] reductase (NADH) (n-C8:0) | proton + Nicotinamide adenine dinucleotide - reduced + trans-Oct-2-enoyl-[acyl-carrier protein] -> Nicotinamide adenine dinucleotide + Octanoyl-ACP (n-C8:0ACP) | cytosol | 1.3.1.9 | EC930056_RS15250 | -
3OAS6M7: 6-methyl-heptanoyl-ACPmalonyl-[acyl-carrier-protein] C-acyltransferase (decarboxylating) | 6-methyl-heptanoyl-ACP + proton + Malonyl-[acyl-carrier protein] -> 8-methyl-3-oxo-nonanoyl-ACP + acyl carrier protein + Carbon dioxide | cytosol | 2.3.1.41 | EC930056_RS17190 and (EC930056_RS17960 or EC930056_RS17170) | -
3OAR8M9: 8-methyl-3-oxo-nonanoyl-ACPNADP+ oxidoreductase | 8-methyl-3-oxo-nonanoyl-ACP + proton + Nicotinamide adenine dinucleotide phosphate - reduced <-> 8-methyl-3-hydroxy-nonanoyl-ACP + Nicotinamide adenine dinucleotide phosphate | cytosol | 1.1.1.100 | EC930056_RS17980 or EC930056_RS17180 | -
3OAS8M9: 8-methyl-nonanoyl-ACPmalonyl-[acyl-carrier-protein] C-acyltransferase (decarboxylating) | 8-methyl-nonanoyl-ACP + proton + Malonyl-[acyl-carrier protein] -> 10-methyl-3-oxo-undecanoyl-ACP + acyl carrier protein + Carbon dioxide | cytosol | 2.3.1.41 | EC930056_RS17190 and (EC930056_RS17960 or EC930056_RS17170) | -
3OAR10M11: 10-methyl-3-oxo-undecanoyl-ACPNADP+ oxidoreductase | 10-methyl-3-oxo-undecanoyl-ACP + proton + Nicotinamide adenine dinucleotide phosphate - reduced <-> 10-methyl-3-hydroxy-undecanoyl-ACP + Nicotinamide adenine dinucleotide phosphate | cytosol | 1.1.1.100 | EC930056_RS17180 or EC930056_RS17980 | -
KAS14: beta-ketoacyl-ACP synthase | Acetyl-ACP + proton + Malonyl-[acyl-carrier protein] -> acyl carrier protein + Acetoacetyl-ACP + Carbon dioxide | cytosol | 2.3.1.41 | (EC930056_RS17190 and (EC930056_RS17170 or EC930056_RS17960)) or EC930056_RS09960 | -
3OAR40: 3-oxoacyl-[acyl-carrier-protein] reductase (n-C4:0) | Acetoacetyl-ACP + proton + Nicotinamide adenine dinucleotide phosphate - reduced <-> (3R)-3-Hydroxyacyl-[acyl-carrier protein] + Nicotinamide adenine dinucleotide phosphate | cytosol | 1.1.1.100 | EC930056_RS17180 or EC930056_RS17980 | -
3HAD40: 3-hydroxyacyl-[acyl-carrier-protein] dehydratase (n-C4:0) | (3R)-3-Hydroxyacyl-[acyl-carrier protein] -> But-2-enoyl-[acyl-carrier protein] + Water | cytosol | 4.2.1.59 | - | -
EAR40x: enoyl-[acyl-carrier-protein] reductase (NADH) (n-C4:0) | But-2-enoyl-[acyl-carrier protein] + proton + Nicotinamide adenine dinucleotide - reduced -> Butyryl-ACP (n-C4:0ACP) + Nicotinamide adenine dinucleotide | cytosol | 1.3.1.9 | EC930056_RS15250 | -
EAR12M13x: 12-methyl-trans-tridec-2-enoyl-ACPNAD+ oxidoreductase (A-specific) | 12-methyl-trans-tridec-2-enoyl-ACP + proton + Nicotinamide adenine dinucleotide - reduced -> 12-methyl-tridecanoyl-ACP + Nicotinamide adenine dinucleotide | cytosol | 1.3.1.9 | EC930056_RS15250 | -
EAR14M15x: 14-methyl-trans-pentadec-2-enoyl-ACPNAD+ oxidoreductase (A-specific) | 14-methyl-trans-pentadec-2-enoyl-ACP + proton + Nicotinamide adenine dinucleotide - reduced -> 14-methyl-pentadecanoyl-ACP + Nicotinamide adenine dinucleotide | cytosol | 1.3.1.9 | EC930056_RS15250 | -
EAR4M5x: 4-methyl-trans-pent-2-enoyl-ACPNAD+ oxidoreductase (A-specific) | 4-methyl-trans-pent-2-enoyl-ACP + proton + Nicotinamide adenine dinucleotide - reduced -> 4-methyl-pentanoyl-ACP + Nicotinamide adenine dinucleotide | cytosol | 1.3.1.9 | EC930056_RS15250 | -
EAR6M7x: 6-methyl-trans-hept-2-enoyl-ACPNAD+ oxidoreductase (A-specific) | 6-methyl-trans-hept-2-enoyl-ACP + proton + Nicotinamide adenine dinucleotide - reduced -> 6-methyl-heptanoyl-ACP + Nicotinamide adenine dinucleotide | cytosol | 1.3.1.9 | EC930056_RS15250 | -
EAR8M9x: 8-methyl-trans-non-2-enoyl-ACPNAD+ oxidoreductase (A-specific) | 8-methyl-trans-non-2-enoyl-ACP + proton + Nicotinamide adenine dinucleotide - reduced -> 8-methyl-nonanoyl-ACP + Nicotinamide adenine dinucleotide | cytosol | 1.3.1.9 | EC930056_RS15250 | -
ECOAH12: 3-hydroxyacyl-CoA dehydratase (3-hydroxyisobutyryl-CoA) | 2-Methylprop-2-enoyl-CoA + Water -> (S)-3-Hydroxyisobutyryl-CoA | cytosol | 4.2.1.17 | EC930056_RS02425 or EC930056_RS09875 | -
ECOAH9: 2-Methylprop-2-enoyl-CoA (2-Methylbut-2-enoyl-CoA) | 2-methylcrotonoyl-CoA(4-) + Water <-> (2S,3S)-3-hydroxy-2-methylbutanoyl-CoA(4-) | cytosol | 4.2.1.17 | EC930056_RS02425 or EC930056_RS09875 | -
HACD9: 3-hydroxyacyl-CoA dehydrogenase (2-Methylacetoacetyl-CoA) | (2S,3S)-3-hydroxy-2-methylbutanoyl-CoA(4-) + Nicotinamide adenine dinucleotide <-> 2-methylacetoacetyl-CoA(4-) + proton + Nicotinamide adenine dinucleotide - reduced | cytosol | 1.1.1.35 | ((EC930056_RS09875 or EC930056_RS02425) and unknown gene) or (EC930056_RS02425 or EC930056_RS09875) | -
FACOAL140i: Fatty-Acid- Coenzyme A Ligase (Tetradecanoate) | ATP + Coenzyme A + tetradecanoate (n-C14:0) -> AMP + Diphosphate + Tetradecanoyl-CoA (n-C14:0CoA) | cytosol | 6.2.1.3 | EC930056_RS12875 or WP_032102015.1 | -
FACOAL160i: C160 Fatty Acid Activation | ATP + Coenzyme A + Hexadecanoate (n-C16:0) -> AMP + Palmitoyl-CoA (n-C16:0CoA) + Diphosphate | cytosol | 6.2.1.3 | WP_032102015.1 or EC930056_RS12875 | -
FACOAL161: Fatty-Acid- Coenzyme A Ligase (Hexadecenoate) | ATP + Coenzyme A + Hexadecenoate (n-C16:1) <-> AMP + Hexadecenoyl-CoA (n-C16:1CoA) + Diphosphate | cytosol | - | WP_032102015.1 or EC930056_RS12875 | -
FACOAL180i: C180 Fatty Acid Activation | ATP + Coenzyme A + octadecanoate (n-C18:0) -> AMP + Diphosphate + Stearoyl-CoA (n-C18:0CoA) | cytosol | 6.2.1.3 | EC930056_RS12875 or WP_032102015.1 | -
FACOAL181i: C181 Fatty Acid Activation | ATP + Coenzyme A + octadecenoate (n-C18:1) -> AMP + Octadecenoyl-CoA (n-C18:1CoA) + Diphosphate | cytosol | 6.2.1.3 | EC930056_RS12875 or WP_032102015.1 | -
FACOALAI15: fatty-acid--CoA ligase (ANTEISO15) | ATP + Coenzyme A + Fatty acid (Anteiso-C15:0) <-> fa4coa,Anteiso-C15:0 CoA Anteisopentadecanoyl-CoA + AMP + Diphosphate | cytosol | 6.2.1.3 | WP_032102015.1 or EC930056_RS12875 | -
FACOALAI17: fatty-acid--CoA ligase (ANTEISO17) | ATP + Coenzyme A + Fatty acid (Anteiso-C17:0) <-> fa12coa,Anteiso-C17:0 CoA Anteisoheptadecanoyl-CoA + AMP + Diphosphate | cytosol | 6.2.1.3 | WP_032102015.1 or EC930056_RS12875 | -
FACOALI14: fatty-acid--CoA ligase (ISO14) | ATP + Coenzyme A + Fatty acid (Iso-C14:0) <-> AMP + fa1coa,Iso-C14:0 CoA Isotetradecanoyl-CoA + Diphosphate | cytosol | 6.2.1.3 | EC930056_RS12875 or WP_032102015.1 | -
FACOALI15: fatty-acid--CoA ligase (ISO15) | ATP + Coenzyme A + Fatty acid (Iso-C15:0) <-> AMP + fa3coa,Iso-C15:0 CoA Isopentadecanoyl-CoA + Diphosphate | cytosol | 6.2.1.3 | EC930056_RS12875 or WP_032102015.1 | -
FACOALI16: fatty-acid--CoA ligase (ISO16) | ATP + Coenzyme A + Fatty acid (iso-C16:0) <-> AMP + fa6coa,Iso-C16:0 CoA Isohexadecanoyl-CoA + Diphosphate | cytosol | 6.2.1.3 | EC930056_RS12875 or WP_032102015.1 | -
FACOALI17: fatty-acid--CoA ligase (ISO17) | ATP + Coenzyme A + Fatty acid (Iso-C17:0) <-> AMP + fa11coa, Iso-C17:0 CoA Isoheptadecanoyl-CoA + Diphosphate | cytosol | 6.2.1.3 | EC930056_RS12875 or WP_032102015.1 | -
HACD1: 3-hydroxyacyl-CoA dehydrogenase (acetoacetyl-CoA) | Acetoacetyl-CoA + proton + Nicotinamide adenine dinucleotide - reduced <-> (S)-3-hydroxybutanoyl-CoA(4-) + Nicotinamide adenine dinucleotide | cytosol | 1.1.1.35 | ((EC930056_RS09875 or EC930056_RS02425) and unknown gene) or (EC930056_RS02425 or EC930056_RS09875) | -
ECOAH1: 3-hydroxyacyl-CoA dehydratase (3-hydroxybutanoyl-CoA) | (S)-3-hydroxybutanoyl-CoA(4-) <-> crotonoyl-CoA(4-) + Water | cytosol | 4.2.1.17 | EC930056_RS02425 or EC930056_RS09875 | -
HACD2: 3-hydroxyacyl-CoA dehydrogenase (3-oxohexanoyl-CoA) | 3-Oxohexanoyl-CoA + proton + Nicotinamide adenine dinucleotide - reduced <-> (S)-3-Hydroxyhexanoyl-CoA + Nicotinamide adenine dinucleotide | cytosol | 1.1.1.35 | ((EC930056_RS02425 or EC930056_RS09875) and unknown gene) or (EC930056_RS02425 or EC930056_RS09875) | -
HACD3: 3-hydroxyacyl-CoA dehydrogenase (3-oxooctanoyl-CoA) | 3-Oxooctanoyl-CoA + proton + Nicotinamide adenine dinucleotide - reduced <-> (S)-3-Hydroxyoctanoyl-CoA + Nicotinamide adenine dinucleotide | cytosol | 1.1.1.35 | ((EC930056_RS09875 or EC930056_RS02425) and unknown gene) or (EC930056_RS09875 or EC930056_RS02425) | -
ECOAH3: 3-hydroxyacyl-CoA dehydratase (3-hydroxyoctanoyl-CoA) | (S)-3-Hydroxyoctanoyl-CoA <-> Water + trans-Oct-2-enoyl-CoA | cytosol | 4.2.1.17 | EC930056_RS02425 or EC930056_RS09875 | -
HACD4: 3-hydroxyacyl-CoA dehydrogenase (3-oxodecanoyl-CoA) | 3-Oxodecanoyl-CoA + proton + Nicotinamide adenine dinucleotide - reduced <-> (S)-3-Hydroxydecanoyl-CoA + Nicotinamide adenine dinucleotide | cytosol | 1.1.1.35 | (unknown gene and (EC930056_RS09875 or EC930056_RS02425)) or (EC930056_RS02425 or EC930056_RS09875) | -
ECOAH4: 3-hydroxyacyl-CoA dehydratase (3-hydroxydecanoyl-CoA) | (S)-3-Hydroxydecanoyl-CoA <-> trans-Dec-2-enoyl-CoA + Water | cytosol | 4.2.1.17 | EC930056_RS09875 or EC930056_RS02425 | -
HACD5: 3-hydroxyacyl-CoA dehydrogenase (3-oxododecanoyl-CoA) | 3-Oxododecanoyl-CoA + proton + Nicotinamide adenine dinucleotide - reduced <-> (S)-3-Hydroxydodecanoyl-CoA + Nicotinamide adenine dinucleotide | cytosol | 1.1.1.35 | ((EC930056_RS02425 or EC930056_RS09875) and unknown gene) or (EC930056_RS09875 or EC930056_RS02425) | -
ECOAH5: 3-hydroxyacyl-CoA dehydratase (3-hydroxydodecanoyl-CoA) | (S)-3-Hydroxydodecanoyl-CoA <-> trans-Dodec-2-enoyl-CoA + Water | cytosol | 4.2.1.17 | EC930056_RS09875 or EC930056_RS02425 | -
HACD6: 3-hydroxyacyl-CoA dehydrogenase (3-oxotetradecanoyl-CoA) | 3-Oxotetradecanoyl-CoA + proton + Nicotinamide adenine dinucleotide - reduced <-> (S)-3-Hydroxytetradecanoyl-CoA + Nicotinamide adenine dinucleotide | cytosol | 1.1.1.35 | (unknown gene and (EC930056_RS02425 or EC930056_RS09875)) or (EC930056_RS02425 or EC930056_RS09875) | -
ECOAH6: 3-hydroxyacyl-CoA dehydratase (3-hydroxytetradecanoyl-CoA) | (S)-3-Hydroxytetradecanoyl-CoA <-> Water + trans-Tetradec-2-enoyl-CoA | cytosol | 4.2.1.17 | EC930056_RS09875 or EC930056_RS02425 | -
HACD7: 3-hydroxyacyl-CoA dehydrogenase (3-oxohexadecanoyl-CoA) | 3-oxopalmitoyl-CoA(4-) + proton + Nicotinamide adenine dinucleotide - reduced <-> (S)-3-Hydroxyhexadecanoyl-CoA + Nicotinamide adenine dinucleotide | cytosol | 1.1.1.35 | (unknown gene and (EC930056_RS02425 or EC930056_RS09875)) or (EC930056_RS02425 or EC930056_RS09875) | -
ECOAH7: 3-hydroxyacyl-CoA dehydratase (3-hydroxyhexadecanoyl-CoA) | (S)-3-Hydroxyhexadecanoyl-CoA <-> Water + trans-Hexadec-2-enoyl-CoA | cytosol | 4.2.1.17 | EC930056_RS09875 or EC930056_RS02425 | -
HADPCOADH3: 3-hydroxyadipyl-CoA dehydrogenase (NADH) | (3S)-3-Hydroxyadipyl-CoA + Nicotinamide adenine dinucleotide -> proton + Nicotinamide adenine dinucleotide - reduced + 3-Oxoadipyl-CoA | cytosol | 1.1.1.35 | ((EC930056_RS02425 or EC930056_RS09875) and unknown gene) or (EC930056_RS09875 or EC930056_RS02425) | -
RE0578C: Palmitoyl Coenzyme A Hydrolase | docosanoylcoa + Water <-> Coenzyme A + Behenic acid + proton | cytosol | - | EC930056_RS21875 or EC930056_RS10755 | -
RE0579C: Palmitoyl Coenzyme A Hydrolase | Water + tetracosanoyl-CoA (n-C24:0CoA) <-> Coenzyme A + proton + lignocerate | cytosol | 3.1.2.2 | EC930056_RS10755 or EC930056_RS21875 | -
RE3237C: RE3237 | Water + nervonyl coenzyme A <-> Coenzyme A + proton + nervonate | cytosol | - | EC930056_RS10755 or EC930056_RS21875 | -
RE3238C: RE3238 | 11-cis-eicosenoyl-CoA + Water <-> Eicosenoic acid + Coenzyme A + proton | cytosol | - | EC930056_RS10755 or EC930056_RS21875 | -
RE3239C: RE3239 | cis-13-docosenoyl-CoA + Water <-> Coenzyme A + docosenoic acid (C22:1) + proton | cytosol | - | EC930056_RS21875 or EC930056_RS10755 | -